One subsystem of model (SysBioInra/RBApy), a genome-scale metabolic model of Arabidopsis thaliana: 15 reactions and 24 genes.

1. histidinol-phosphate aminotransferase, putative, EC 2.6.1.9
   L-Histidinol phosphate + 2-Oxoglutarate_c <=> 3-(Imidazol-4-yl)-2-oxopropyl phosphate + L-Glutamate_c  (cytosol)
   Genes: HISN6B [AT1G71920]

2. 1-(5-Phospho-D-ribosyl)-ATP:pyrophosphate phosphoribosyl-transferase, EC 2.4.2.17
   ATP_c + 5-Phospho-alpha-D-ribose 1-diphosphate => Phosphoribosyl-ATP + Pyrophosphate_c  (cytosol)
   Genes: ATP-PRT2 [AT1G09795]

3. histidine biosynthesis bifunctional protein (HISIE), EC 3.6.1.31
   Phosphoribosyl-ATP + H2O_c => Phosphoribosyl-AMP + Pyrophosphate_c  (cytosol)
   Genes: AT-IE [AT1G31860]

4. histidine biosynthesis bifunctional protein (HISIE), EC 3.6.1.31
   Phosphoribosyl-AMP + H2O_c => 5-(5-Phospho-D-ribosylaminoformimino)-1-(5-phosphoribosyl)-imidazole-4-carboxamide  (cytosol)
   Genes: AT-IE [AT1G31860]

5. N'-5'-phosphoribosyl-formimino-5-aminoimidazole-4- carboxamide ribonucleotide isomerase, EC 5.3.1.16
   5-(5-Phospho-D-ribosylaminoformimino)-1-(5-phosphoribosyl)-imidazole-4-carboxamide => N-(5'-Phospho-D-1'-ribulosylformimino)-5-amino-1-(5''-phospho-D-ribosyl)-4-imidazolecarboxamide  (cytosol)
   Genes: APG10 [AT2G36230]

6. imidazole glycerol phosphate synthase hisHF, chloroplast / IGP synthase / ImGPP synthase / IGPS, EC 4.1.3.-
   N-(5'-Phospho-D-1'-ribulosylformimino)-5-amino-1-(5''-phospho-D-ribosyl)-4-imidazolecarboxamide + L-Glutamine_c => 1-(5'-Phosphoribosyl)-5-amino-4-imidazolecarboxamide + L-Glutamate_c + D-erythro-1-(Imidazol-4-yl)glycerol 3-phosphate  (cytosol)

7. imidazoleglycerol-phosphate dehydratase, putative, EC 4.2.1.19
   D-erythro-1-(Imidazol-4-yl)glycerol 3-phosphate => 3-(Imidazol-4-yl)-2-oxopropyl phosphate + H2O_c  (cytosol)
   Genes: HISN5B [AT4G14910]

8. copper amine oxidase, putative, EC 1.4.3.22
   1H-Imidazole-4-ethanamine + Oxygen_c + H2O_c => Imidazole-4-acetaldehyde + NH3_c + H2O2  (cytosol)

9. aldehyde dehydrogenase, mitochondrial (ALDH3), EC 1.2.1.3
   Imidazole-4-acetaldehyde + NAD+ + H2O_c => Imidazole-4-acetate + NADH + H+_c  (cytosol)
   Genes: ALDH2B7 [AT1G23800] or ALDH7B4 [AT1G54100] or ALDH2B4 [AT3G48000] or ALDH3I1 [AT4G34240]

10. L-Histidinol-phosphate phosphohydrolase, EC 3.1.3.15
   L-Histidinol phosphate + H2O_c => L-Histidinol + Orthophosphate_c  (cytosol)

11. L-Histidinol:NAD+ oxidoreductase, EC 1.1.1.23
   L-Histidinol + NAD+ => L-Histidinal + NADH + H+_c  (cytosol)
   Genes: HDH [AT5G63890]

12. L-Histidinal:NAD+ oxidoreductase, EC 1.1.1.24
   L-Histidinal + H2O_c + 2 NAD+ => L-Histidine + 2 NADH + H+_c  (cytosol)
   Genes: NF

13. protein arginine N-methyltransferase family protein, EC 2.1.1.-
   L-Histidine + S-Adenosyl-L-methionine => N(pi)-Methyl-L-histidine + S-Adenosyl-L-homocysteine  (cytosol)
   Genes: AT1G50000 or PRMT1A [AT2G19670] or DIM1A [AT2G47420] or AT3G13180 or PRMT6 [AT3G20020] or AT3G27180 or PRMT7 [AT4G16570] or PRMT11 [AT4G29510] or AT5G57300 or DIM1B [AT5G66360]

14. histidyl-tRNA synthetase, putative / histidine--tRNA ligase, putative, EC 6.1.1.21
   ATP_c + L-Histidine + tRNA(His)_c => AMP_c + Pyrophosphate_c + L-Histidyl-tRNA(His)_c  (cytosol)
   Genes: AT3G02760 or HRS1 [AT3G46100]

15. carboxy-lyase, EC 4.1.1.22
   L-Histidine => 1H-Imidazole-4-ethanamine + CO2_c  (cytosol)
   Genes: EMB1075 [AT1G43710]

Subsystem: Histidine metabolism